Biosynthesis of secondary metabolites - Thauera humireducens SgZ-1 (part 3 of 3)
KEGG pathway thu01110
Organism: Thauera humireducens SgZ-1 (Prokaryotes > Bacteria > Betaproteobacteria > Thauera)
Genes are placed on KEGG's reference pathway by orthology. The organism may not use every step.

Further reactions:
* 1,2-Diacyl-sn-glycerol <=> Phosphatidate. ATP + 1,2-Diacyl-sn-glycerol <=> ADP + Phosphatidate (R02240, EC 2.7.1.107). Catalysed by diacylglycerol kinase (ATP): AC731_002390.
* Phosphatidylcholine <=> (9Z,12Z,15Z)-Octadecatrienoic acid. Phosphatidylcholine + H2O <=> 1-Acyl-sn-glycero-3-phosphocholine + (9Z,12Z,15Z)-Octadecatrienoic acid (R07859, EC 3.1.1.4). Catalysed by phospholipase A1/A2: AC731_010590.
* Phosphatidylcholine <=> (9Z,12Z,15Z)-Octadecatrienoic acid. Phosphatidylcholine + H2O <=> 2-Acyl-sn-glycero-3-phosphocholine + (9Z,12Z,15Z)-Octadecatrienoic acid (R07860, EC 3.1.1.32). Catalysed by phospholipase A1/A2: AC731_010590.
* ADP <=> ATP. ATP + NDP <=> ADP + Nucleoside triphosphate (R00331, EC 2.7.4.6). Catalysed by nucleoside-diphosphate kinase: AC731_018805.
* L-Ornithine <=> L-Glutamate 5-semialdehyde. L-Ornithine + 2-Oxoglutarate <=> L-Glutamate 5-semialdehyde + L-Glutamate (R00667, EC 2.6.1.13). Catalysed by ornithine--oxo-acid transaminase: AC731_016685.
* L-Glutamate 5-semialdehyde <=> L-Glutamyl 5-phosphate. L-Glutamate 5-semialdehyde + Orthophosphate + NADP+ <=> L-Glutamyl 5-phosphate + NADPH + H+ (R03313, EC 1.2.1.41). Catalysed by glutamate-5-semialdehyde dehydrogenase: AC731_010630.
* N-Acetyl-L-glutamate 5-semialdehyde <=> N-Acetyl-L-glutamate 5-phosphate. N-Acetyl-L-glutamate 5-semialdehyde + Orthophosphate + NADP+ <=> N-Acetyl-L-glutamate 5-phosphate + NADPH + H+ (R03443, EC 1.2.1.38). Catalysed by N-acetyl-gamma-glutamyl-phosphate reductase: AC731_019345.
* S-Adenosylmethioninamine + Putrescine <=> Spermidine. S-Adenosylmethioninamine + Putrescine <=> 5'-Methylthioadenosine + Spermidine (R01920, EC 2.5.1.16). Catalysed by spermidine synthase: AC731_003785, AC731_005570, AC731_014780.
* sn-Glycerol 3-phosphate <=> Glycerone phosphate. sn-Glycerol 3-phosphate + NAD+ <=> Glycerone phosphate + NADH + H+ (R00842, EC 1.1.1.94). Catalysed by glycerol-3-phosphate dehydrogenase (NAD(P)+): AC731_009890.
* sn-Glycerol 3-phosphate <=> Glycerone phosphate. sn-Glycerol 3-phosphate + NADP+ <=> Glycerone phosphate + NADPH + H+ (R00844, EC 1.1.1.94). Catalysed by glycerol-3-phosphate dehydrogenase (NAD(P)+): AC731_009890.
* sn-Glycerol 3-phosphate <=> 1-Acyl-sn-glycerol 3-phosphate. Acyl phosphate + sn-Glycerol 3-phosphate <=> 1-Acyl-sn-glycerol 3-phosphate + Orthophosphate (R12241, EC 2.3.1.275). Catalysed by acyl phosphate:glycerol-3-phosphate acyltransferase: AC731_010665.
* D-Ribulose 5-phosphate <=> D-Xylulose 5-phosphate (R01529, EC 5.1.3.1). Catalysed by ribulose-phosphate 3-epimerase: AC731_018175.
* 2-Polyprenyl-6-methoxyphenol <=> 2-Polyprenyl-6-methoxy-1,4-benzoquinone. 2-Polyprenyl-6-methoxyphenol + Oxygen <=> 2-Polyprenyl-6-methoxy-1,4-benzoquinone + H2O (R08773, EC 1.14.13.-). Catalysed by 2-octaprenyl-6-methoxyphenol hydroxylase: AC731_010175.
* 2-Polyprenyl-6-methoxy-1,4-benzoquinone <=> 2-Polyprenyl-3-methyl-6-methoxy-1,4-benzoquinone. 2-Polyprenyl-6-methoxy-1,4-benzoquinone + S-Adenosyl-L-methionine <=> 2-Polyprenyl-3-methyl-6-methoxy-1,4-benzoquinone + S-Adenosyl-L-homocysteine (R08774). Catalysed by demethylmenaquinone methyltransferase / 2-methoxy-6-polyprenyl-1,4-benzoquinol methylase: AC731_014045.
* 2-Polyprenyl-3-methyl-6-methoxy-1,4-benzoquinone <=> 2-Polyprenyl-3-methyl-5-hydroxy-6-methoxy-1,4-benzoquinone. 2-Polyprenyl-3-methyl-6-methoxy-1,4-benzoquinone + Reduced acceptor + Oxygen <=> 2-Polyprenyl-3-methyl-5-hydroxy-6-methoxy-1,4-benzoquinone + Acceptor + H2O (R08775, EC 1.14.13.-). Catalysed by 3-demethoxyubiquinol 3-hydroxylase: AC731_019325.
* D-Fructose 6-phosphate <=> D-Fructose 1,6-bisphosphate. ATP + D-Fructose 6-phosphate <=> ADP + D-Fructose 1,6-bisphosphate (R00756, EC 2.7.1.11). Catalysed by ATP-dependent phosphofructokinase / diphosphate-dependent phosphofructokinase: AC731_007650.
* D-Fructose 1,6-bisphosphate <=> Glycerone phosphate + D-Glyceraldehyde 3-phosphate (R01068, EC 4.1.2.13). Catalysed by fructose-bisphosphate aldolase, class II: AC731_010030, AC731_010085.
* D-Glyceraldehyde 3-phosphate <=> Glycerone phosphate (R01015, EC 5.3.1.1). Catalysed by triosephosphate isomerase (TIM): AC731_002080.
* D-Glyceraldehyde 3-phosphate <=> 3-Phospho-D-glyceroyl phosphate. D-Glyceraldehyde 3-phosphate + Orthophosphate + NAD+ <=> 3-Phospho-D-glyceroyl phosphate + NADH + H+ (R01061, EC 1.2.1.12). Catalysed by glyceraldehyde 3-phosphate dehydrogenase (phosphorylating): gapA (AC731_010005).
* D-Glyceraldehyde 3-phosphate + D-Fructose 6-phosphate <=> D-Erythrose 4-phosphate + D-Xylulose 5-phosphate. D-Fructose 6-phosphate + D-Glyceraldehyde 3-phosphate <=> D-Erythrose 4-phosphate + D-Xylulose 5-phosphate (R01067, EC 2.2.1.1). Catalysed by transketolase: AC731_010000, AC731_010075.
* D-Glyceraldehyde 3-phosphate + Sedoheptulose 7-phosphate <=> D-Xylulose 5-phosphate + D-Ribose 5-phosphate. Sedoheptulose 7-phosphate + D-Glyceraldehyde 3-phosphate <=> D-Ribose 5-phosphate + D-Xylulose 5-phosphate (R01641, EC 2.2.1.1). Catalysed by transketolase: AC731_010000, AC731_010075.
* D-Ribose 5-phosphate <=> 5-Phospho-alpha-D-ribose 1-diphosphate. ATP + D-Ribose 5-phosphate <=> AMP + 5-Phospho-alpha-D-ribose 1-diphosphate (R01049, EC 2.7.6.1). Catalysed by ribose-phosphate pyrophosphokinase: AC731_012215, AC731_012345, AC731_015980.
* D-Ribose 5-phosphate <=> D-Ribulose 5-phosphate (R01056, EC 5.3.1.6). Catalysed by ribose 5-phosphate isomerase A: AC731_009955.
* D-Glyceraldehyde 3-phosphate + Sedoheptulose 7-phosphate <=> D-Erythrose 4-phosphate + D-Fructose 6-phosphate. Sedoheptulose 7-phosphate + D-Glyceraldehyde 3-phosphate <=> D-Erythrose 4-phosphate + D-Fructose 6-phosphate (R08575, EC 2.2.1.2). Catalysed by transaldolase: AC731_007700.
* D-Fructose 6-phosphate <=> D-Fructose 1,6-bisphosphate. D-Fructose 1,6-bisphosphate + H2O <=> D-Fructose 6-phosphate + Orthophosphate (R00762, EC 3.1.3.11). Catalysed by fructose-1,6-bisphosphatase I / sedoheptulose-1,7-bisphosphatase: AC731_010065; fructose-1,6-bisphosphatase I: AC731_019000.
* D-Fructose 6-phosphate <=> D-Fructose 1,6-bisphosphate. Diphosphate + D-Fructose 6-phosphate <=> Orthophosphate + D-Fructose 1,6-bisphosphate (R00764, EC 2.7.1.90). Catalysed by ATP-dependent phosphofructokinase / diphosphate-dependent phosphofructokinase: AC731_007650.
* L-2-Aminoadipate <=> 2-Oxoadipate. L-2-Aminoadipate + 2-Oxoglutarate <=> 2-Oxoadipate + L-Glutamate (R01939, EC 2.6.1.39). Catalysed by 2-aminoadipate transaminase: AC731_005740.
* 2-Oxoadipate <=> Glutaryl-CoA. 2-Oxoadipate + CoA + NAD+ <=> Glutaryl-CoA + CO2 + NADH + H+ (R01933, EC 1.2.1.-). Catalysed by dihydrolipoyl dehydrogenase: AC731_001360, AC731_003335; 2-oxoglutarate dehydrogenase E2 component (dihydrolipoamide succinyltransferase): AC731_003330.
* Indole <=> L-Tryptophan. L-Serine + Indole <=> L-Tryptophan + H2O (R00674, EC 4.2.1.20). Catalysed by tryptophan synthase alpha chain: AC731_000755; tryptophan synthase beta chain: AC731_000750; tryptophan synthase beta chain: AC731_012515.
* meso-2,6-Diaminoheptanedioate <=> L-2-Amino-6-oxoheptanedioate. meso-2,6-Diaminoheptanedioate + NADP+ + H2O <=> L-2-Amino-6-oxoheptanedioate + Ammonia + NADPH + H+ (R02755, EC 1.4.1.16). Catalysed by diaminopimelate dehydrogenase: AC731_001535.
* L-Arginine <=> Agmatine. L-Arginine <=> Agmatine + CO2 (R00566, EC 4.1.1.19). Catalysed by arginine decarboxylase: AC731_010540.
* Propanoyl-CoA <=> (S)-Methylmalonyl-CoA. ATP + Propanoyl-CoA + HCO3- <=> ADP + Orthophosphate + (S)-Methylmalonyl-CoA (R01859, EC 6.4.1.3). Catalysed by propionyl-CoA carboxylase alpha subunit: AC731_011850; propionyl-CoA carboxylase beta subunit: AC731_011855.
* Prephenate <=> 3-(4-Hydroxyphenyl)pyruvate. Prephenate + NAD+ <=> 3-(4-Hydroxyphenyl)pyruvate + CO2 + NADH + H+ (R01728, EC 1.3.1.12). Catalysed by prephenate dehydrogenase: AC731_000850.
* Isocitrate <=> Oxalosuccinate. Isocitrate + NADP+ <=> Oxalosuccinate + NADPH + H+ (R01899, EC 1.1.1.42). Catalysed by isocitrate dehydrogenase: AC731_014600.
* Oxalosuccinate <=> 2-Oxoglutarate. Oxalosuccinate <=> 2-Oxoglutarate + CO2 (R00268, EC 1.1.1.42). Catalysed by isocitrate dehydrogenase: AC731_014600.
* (S)-Malate <=> Fumarate. (S)-Malate <=> Fumarate + H2O (R01082, EC 4.2.1.2). Catalysed by fumarate hydratase, class I: AC731_003985.
* D-Glucose 1-phosphate <=> alpha-D-Glucose 6-phosphate (R00959, EC 5.4.2.2). Catalysed by phosphoglucomutase: AC731_004155; phosphomannomutase / phosphoglucomutase: AC731_019195.
* alpha-D-Glucose 6-phosphate <=> beta-D-Glucose 6-phosphate (R02739, EC 5.1.3.15, 5.3.1.9). Catalysed by glucose-6-phosphate 1-epimerase: AC731_004415; glucose-6-phosphate isomerase: AC731_004170.
* D-Glucono-1,5-lactone 6-phosphate <=> 6-Phospho-D-gluconate. D-Glucono-1,5-lactone 6-phosphate + H2O <=> 6-Phospho-D-gluconate (R02035, EC 3.1.1.31). Catalysed by 6-phosphogluconolactonase: AC731_014360.
* alpha-D-Glucose 6-phosphate <=> beta-D-Fructose 6-phosphate (R02740, EC 5.3.1.9). Catalysed by glucose-6-phosphate isomerase: AC731_004170.
* alpha-D-Glucose 6-phosphate <=> D-Fructose 6-phosphate (R13199, EC 5.3.1.9). Catalysed by glucose-6-phosphate isomerase: AC731_004170.
* D-Glucose 1-phosphate <=> D-Glucose 6-phosphate (R08639, EC 5.4.2.2). Catalysed by phosphoglucomutase: AC731_004155; phosphomannomutase / phosphoglucomutase: AC731_019195.
* D-Glucose 6-phosphate <=> D-Glucose. ATP + D-Glucose <=> ADP + D-Glucose 6-phosphate (R00299, EC 2.7.1.2). Catalysed by glucokinase: AC731_004175.
* D-Glucose 6-phosphate <=> D-Fructose 6-phosphate (R00771, EC 5.3.1.9). Catalysed by glucose-6-phosphate isomerase: AC731_004170.
* 1D-myo-Inositol 3-phosphate <=> myo-Inositol. 1D-myo-Inositol 3-phosphate + H2O <=> myo-Inositol + Orthophosphate (R01187, EC 3.1.3.25). Catalysed by myo-inositol-1(or 4)-monophosphatase: AC731_005240, AC731_009990.
* Starch <=> D-Glucose 1-phosphate. Starch + Orthophosphate <=> Amylose + D-Glucose 1-phosphate (R02111, EC 2.4.1.1). Catalysed by glycogen phosphorylase: AC731_004140; 4-alpha-glucanotransferase: AC731_004180.
* L-Homoserine <=> O-Succinyl-L-homoserine. Succinyl-CoA + L-Homoserine <=> CoA + O-Succinyl-L-homoserine (R01777, EC 2.3.1.46). Catalysed by homoserine O-acetyltransferase/O-succinyltransferase: metX (AC731_014870).
* O-Succinyl-L-homoserine <=> Succinate + L-Cystathionine. O-Succinyl-L-homoserine + L-Cysteine <=> L-Cystathionine + Succinate (R03260, EC 2.5.1.48). Catalysed by cystathionine gamma-synthase: AC731_016095.
* Succinate <=> Succinyl-CoA. ATP + Succinate + CoA <=> ADP + Orthophosphate + Succinyl-CoA (R00405, EC 6.2.1.5). Catalysed by succinyl-CoA synthetase alpha subunit: AC731_018155; succinyl-CoA synthetase beta subunit: sucC (AC731_018150).
* Succinate <=> Fumarate. Quinone + Succinate <=> Hydroquinone + Fumarate (R02164, EC 1.3.5.1). Catalysed by succinate dehydrogenase flavoprotein subunit: AC731_003305; succinate dehydrogenase iron-sulfur subunit: sdhB (AC731_003310); succinate dehydrogenase cytochrome b subunit: AC731_003295; succinate dehydrogenase membrane anchor subunit: AC731_003300.
* Succinate <=> Succinyl-CoA. Succinyl-CoA + Acetate <=> Acetyl-CoA + Succinate (R10343, EC 2.8.3.18). Catalysed by succinyl-CoA:acetate CoA-transferase: AC731_009700.
* L-Threonine <=> Glycine. L-Threonine <=> Glycine + Acetaldehyde (R00751, EC 4.1.2.48). Catalysed by threonine aldolase: AC731_001845.
* L-Threonine <=> 2-Oxobutanoate. L-Threonine <=> 2-Oxobutanoate + Ammonia (R00996, EC 4.3.1.19). Catalysed by threonine dehydratase: AC731_016610.
* beta-Citronellol <=> (R)-(+)-Citronellal. beta-Citronellol + NAD+ <=> (R)-(+)-Citronellal + NADH + H+ (R10125, EC 1.1.1.-). Catalysed by citronellol/citronellal dehydrogenase: AC731_008700.
* Fe-coproporphyrin III <=> Coproporphyrin III. Fe-coproporphyrin III + 2 H+ <=> Coproporphyrin III + Fe2+ (R11329, EC 4.99.1.9). Catalysed by protoporphyrin/coproporphyrin ferrochelatase: AC731_001980.
* Aminofructose 6-phosphate <=> Iminoerythrose 4-phosphate. Aminofructose 6-phosphate + D-Ribose 5-phosphate <=> Iminoerythrose 4-phosphate + Sedoheptulose 7-phosphate (R06590, EC 2.2.1.1). Catalysed by transketolase: AC731_010000, AC731_010075.
* AMP <=> ADP. ATP + AMP <=> 2 ADP (R00127, EC 2.7.4.3). Catalysed by adenylate kinase: AC731_007655.
* IMP <=> 1-(5'-Phosphoribosyl)-5-formamido-4-imidazolecarboxamide. IMP + H2O <=> 1-(5'-Phosphoribosyl)-5-formamido-4-imidazolecarboxamide (R01127, EC 3.5.4.10). Catalysed by phosphoribosylaminoimidazolecarboxamide formyltransferase / IMP cyclohydrolase: purH (AC731_010205).
* IMP <=> Xanthosine 5'-phosphate. IMP + NAD+ + H2O <=> Xanthosine 5'-phosphate + NADH + H+ (R01130, EC 1.1.1.205). Catalysed by IMP dehydrogenase: AC731_004095.
* Xanthosine 5'-phosphate <=> Xanthine. Xanthosine 5'-phosphate + Diphosphate <=> Xanthine + 5-Phospho-alpha-D-ribose 1-diphosphate (R02142, EC 2.4.2.22, 2.4.2.8). Catalysed by hypoxanthine phosphoribosyltransferase: AC731_016480; xanthine phosphoribosyltransferase: AC731_003765.
* Xanthosine 5'-phosphate <=> Xanthosine. Xanthosine 5'-phosphate + H2O <=> Xanthosine + Orthophosphate (R02719, EC 3.1.3.5). Catalysed by 5'-nucleotidase: AC731_005465; 5'/3'-nucleotidase: AC731_000960.
* Xanthosine <=> Xanthine. Xanthosine + Orthophosphate <=> Xanthine + alpha-D-Ribose 1-phosphate (R02297, EC 2.4.2.1). Catalysed by purine/pyrimidine-nucleoside phosphorylase: AC731_003890.
* L-Asparagine <=> L-Aspartate. L-Asparagine + H2O <=> L-Aspartate + Ammonia (R00485, EC 3.5.1.1). Catalysed by L-asparaginase: AC731_001675, AC731_017375.
* Sulfate <=> Adenylyl sulfate. ATP + Sulfate <=> Diphosphate + Adenylyl sulfate (R00529, EC 2.7.7.4). Catalysed by bifunctional enzyme CysN/CysC: AC731_008675, AC731_011110; sulfate adenylyltransferase subunit 1: AC731_017345; sulfate adenylyltransferase subunit 2: AC731_008670, AC731_011115, AC731_017350.
* L-Asparagine <=> L-Aspartate. ATP + L-Aspartate + L-Glutamine + H2O <=> AMP + Diphosphate + L-Asparagine + L-Glutamate (R00578, EC 6.3.5.4). Catalysed by asparagine synthase (glutamine-hydrolysing): AC731_007975, AC731_011140, AC731_011275.
* Ethanol <=> Acetaldehyde. Ethanol + NAD+ <=> Acetaldehyde + NADH + H+ (R00754, EC 1.1.1.1). Catalysed by S-(hydroxymethyl)glutathione dehydrogenase / alcohol dehydrogenase: AC731_015395; alcohol dehydrogenase, propanol-preferring: AC731_005630; alcohol / (R,R)-butanediol / aldehyde dehydrogenase: AC731_010945.
* 5-Phosphoribosylamine <=> 5-Phospho-alpha-D-ribose 1-diphosphate. 5-Phosphoribosylamine + Diphosphate + L-Glutamate <=> L-Glutamine + 5-Phospho-alpha-D-ribose 1-diphosphate + H2O (R01072, EC 2.4.2.14). Catalysed by amidophosphoribosyltransferase: AC731_000780.
* L-Leucine <=> 4-Methyl-2-oxopentanoate. L-Leucine + H2O + NAD+ <=> 4-Methyl-2-oxopentanoate + Ammonia + NADH + H+ (R01088, EC 1.4.1.9). Catalysed by leucine dehydrogenase: AC731_018235.
* L-Leucine <=> 4-Methyl-2-oxopentanoate. L-Leucine + 2-Oxoglutarate <=> 4-Methyl-2-oxopentanoate + L-Glutamate (R01090, EC 2.6.1.42). Catalysed by branched-chain amino acid aminotransferase: AC731_019215.
* Butanoyl-CoA <=> Crotonoyl-CoA. Butanoyl-CoA + FAD <=> FADH2 + Crotonoyl-CoA (R01175, EC 1.3.8.1, 1.3.8.7). Catalysed by butyryl-CoA dehydrogenase: AC731_016770; acyl-CoA dehydrogenase: AC731_017840.
* beta-D-Glucose <=> beta-D-Glucose 6-phosphate. ATP + beta-D-Glucose <=> ADP + beta-D-Glucose 6-phosphate (R01600, EC 2.7.1.2). Catalysed by glucokinase: AC731_004175.
* Apo-[acyl-carrier protein] <=> Acyl-carrier protein. CoA + Apo-[acyl-carrier protein] <=> Adenosine 3',5'-bisphosphate + Acyl-carrier protein (R01625, EC 2.7.8.7). Catalysed by holo-[acyl-carrier protein] synthase: AC731_006705.
* alpha-D-Glucose <=> alpha-D-Glucose 6-phosphate. ATP + alpha-D-Glucose <=> ADP + alpha-D-Glucose 6-phosphate (R01786, EC 2.7.1.2). Catalysed by glucokinase: AC731_004175.
* (S)-3-Hydroxybutanoyl-CoA <=> Acetoacetyl-CoA. (S)-3-Hydroxybutanoyl-CoA + NAD+ <=> Acetoacetyl-CoA + NADH + H+ (R01975, EC 1.1.1.35). Catalysed by 3-hydroxyacyl-CoA dehydrogenase / enoyl-CoA hydratase / 3-hydroxybutyryl-CoA epimerase: AC731_008120, AC731_017405.
* N-Acetylornithine <=> N-Acetyl-L-glutamate 5-semialdehyde. N-Acetylornithine + 2-Oxoglutarate <=> N-Acetyl-L-glutamate 5-semialdehyde + L-Glutamate (R02283, EC 2.6.1.11). Catalysed by acetylornithine/N-succinyldiaminopimelate aminotransferase: AC731_003870.
* (R,R)-Butane-2,3-diol <=> (R)-Acetoin. (R,R)-Butane-2,3-diol + NAD+ <=> (R)-Acetoin + NADH + H+ (R02946, EC 1.1.1.4). Catalysed by (R,R)-butanediol dehydrogenase / meso-butanediol dehydrogenase / diacetyl reductase: AC731_013905; meso-butanediol dehydrogenase / (S,S)-butanediol dehydrogenase / diacetyl reductase: AC731_013895; alcohol / (R,R)-butanediol / aldehyde dehydrogenase: AC731_010945.
* (S)-3-Hydroxybutanoyl-CoA <=> Crotonoyl-CoA. (S)-3-Hydroxybutanoyl-CoA <=> Crotonoyl-CoA + H2O (R03026, EC 4.2.1.17). Catalysed by enoyl-CoA hydratase: AC731_008815, AC731_017945; 3-hydroxyacyl-CoA dehydrogenase / enoyl-CoA hydratase / 3-hydroxybutyryl-CoA epimerase: AC731_008120, AC731_017405.
* (S)-2-Methylbutanoyl-CoA <=> 2-Methylbut-2-enoyl-CoA. (S)-2-Methylbutanoyl-CoA + Acceptor <=> 2-Methylbut-2-enoyl-CoA + Reduced acceptor (R03172, EC 1.3.8.1, 1.3.8.7). Catalysed by butyryl-CoA dehydrogenase: AC731_016770; acyl-CoA dehydrogenase: AC731_017840.
* (S,S)-Butane-2,3-diol <=> (S)-Acetoin. (S,S)-Butane-2,3-diol + NAD+ <=> (S)-Acetoin + NADH + H+ (R03707, EC 1.1.1.76). Catalysed by meso-butanediol dehydrogenase / (S,S)-butanediol dehydrogenase / diacetyl reductase: AC731_013895.
* 5-Phosphoribosylamine <=> 5'-Phosphoribosylglycinamide. ATP + 5-Phosphoribosylamine + Glycine <=> ADP + Orthophosphate + 5'-Phosphoribosylglycinamide (R04144, EC 6.3.4.13). Catalysed by phosphoribosylamine---glycine ligase: AC731_010210.
* 5'-Phosphoribosylglycinamide <=> 5'-Phosphoribosyl-N-formylglycinamide. 10-Formyltetrahydrofolate + 5'-Phosphoribosylglycinamide <=> Tetrahydrofolate + 5'-Phosphoribosyl-N-formylglycinamide (R04325, EC 2.1.2.2). Catalysed by phosphoribosylglycinamide formyltransferase 1: AC731_009120.
* 5'-Phosphoribosyl-N-formylglycinamide <=> 2-(Formamido)-N1-(5'-phosphoribosyl)acetamidine. ATP + 5'-Phosphoribosyl-N-formylglycinamide + L-Glutamine + H2O <=> ADP + Orthophosphate + 2-(Formamido)-N1-(5'-phosphoribosyl)acetamidine + L-Glutamate (R04463, EC 6.3.5.3). Catalysed by phosphoribosylformylglycinamidine synthase: AC731_007570.
* 2-(Formamido)-N1-(5'-phosphoribosyl)acetamidine <=> Aminoimidazole ribotide. ATP + 2-(Formamido)-N1-(5'-phosphoribosyl)acetamidine <=> ADP + Orthophosphate + Aminoimidazole ribotide (R04208, EC 6.3.3.1). Catalysed by phosphoribosylformylglycinamidine cyclo-ligase: AC731_009210.
* Aminoimidazole ribotide <=> 5-Carboxyamino-1-(5-phospho-D-ribosyl)imidazole. ATP + Aminoimidazole ribotide + HCO3- <=> ADP + Orthophosphate + 5-Carboxyamino-1-(5-phospho-D-ribosyl)imidazole (R07404, EC 6.3.4.18). Catalysed by 5-(carboxyamino)imidazole ribonucleotide synthase: AC731_001405.
* 5-Carboxyamino-1-(5-phospho-D-ribosyl)imidazole <=> 1-(5-Phospho-D-ribosyl)-5-amino-4-imidazolecarboxylate (R07405, EC 5.4.99.18). Catalysed by 5-(carboxyamino)imidazole ribonucleotide mutase: AC731_001400.
* 1-(5-Phospho-D-ribosyl)-5-amino-4-imidazolecarboxylate <=> 1-(5'-Phosphoribosyl)-5-amino-4-(N-succinocarboxamide)-imidazole. ATP + 1-(5-Phospho-D-ribosyl)-5-amino-4-imidazolecarboxylate + L-Aspartate <=> ADP + Orthophosphate + 1-(5'-Phosphoribosyl)-5-amino-4-(N-succinocarboxamide)-imidazole (R04591, EC 6.3.2.6). Catalysed by phosphoribosylaminoimidazole-succinocarboxamide synthase: AC731_010110.
* 1-(5'-Phosphoribosyl)-5-amino-4-(N-succinocarboxamide)-imidazole <=> 1-(5'-Phosphoribosyl)-5-amino-4-imidazolecarboxamide. 1-(5'-Phosphoribosyl)-5-amino-4-(N-succinocarboxamide)-imidazole <=> Fumarate + 1-(5'-Phosphoribosyl)-5-amino-4-imidazolecarboxamide (R04559, EC 4.3.2.2). Catalysed by adenylosuccinate lyase: AC731_018630.
* 1-(5'-Phosphoribosyl)-5-amino-4-imidazolecarboxamide <=> 1-(5'-Phosphoribosyl)-5-formamido-4-imidazolecarboxamide. 10-Formyltetrahydrofolate + 1-(5'-Phosphoribosyl)-5-amino-4-imidazolecarboxamide <=> Tetrahydrofolate + 1-(5'-Phosphoribosyl)-5-formamido-4-imidazolecarboxamide (R04560, EC 2.1.2.3). Catalysed by phosphoribosylaminoimidazolecarboxamide formyltransferase / IMP cyclohydrolase: purH.
* 5'-Phosphoribosylglycinamide <=> 5'-Phosphoribosyl-N-formylglycinamide. Formate + ATP + 5'-Phosphoribosylglycinamide <=> ADP + Orthophosphate + 5'-Phosphoribosyl-N-formylglycinamide (R06974, EC 6.3.1.21). Catalysed by phosphoribosylglycinamide formyltransferase 2: AC731_007250.
* (2S,3S)-3-Hydroxy-2-methylbutanoyl-CoA <=> 2-Methylacetoacetyl-CoA. (2S,3S)-3-Hydroxy-2-methylbutanoyl-CoA + NAD+ <=> 2-Methylacetoacetyl-CoA + NADH + H+ (R04203, EC 1.1.1.35). Catalysed by 3-hydroxyacyl-CoA dehydrogenase / enoyl-CoA hydratase / 3-hydroxybutyryl-CoA epimerase: AC731_008120, AC731_017405.
* (2S,3S)-3-Hydroxy-2-methylbutanoyl-CoA <=> 2-Methylbut-2-enoyl-CoA. (2S,3S)-3-Hydroxy-2-methylbutanoyl-CoA <=> 2-Methylbut-2-enoyl-CoA + H2O (R04204, EC 4.2.1.17). Catalysed by enoyl-CoA hydratase: AC731_008815, AC731_017945; 3-hydroxyacyl-CoA dehydrogenase / enoyl-CoA hydratase / 3-hydroxybutyryl-CoA epimerase: AC731_008120, AC731_017405.
* 2-Octaprenyl-6-methoxy-1,4-benzoquinone <=> 2-Octaprenyl-3-methyl-6-methoxy-1,4-benzoquinone. 2-Octaprenyl-6-methoxy-1,4-benzoquinone + S-Adenosyl-L-methionine <=> 2-Octaprenyl-3-methyl-6-methoxy-1,4-benzoquinone + S-Adenosyl-L-homocysteine (R04990). Catalysed by demethylmenaquinone methyltransferase / 2-methoxy-6-polyprenyl-1,4-benzoquinol methylase: AC731_014045.
* Ethanol <=> Acetaldehyde. Ethanol + 2 Ferricytochrome c <=> 2 Ferrocytochrome c + Acetaldehyde + 2 H+ (R05198, EC 1.1.2.8). Catalysed by alcohol dehydrogenase (cytochrome c): AC731_009670.
* 2-Octaprenyl-3-methyl-5-hydroxy-6-methoxy-1,4-benzoquinone <=> Ubiquinone-8. 2-Octaprenyl-3-methyl-5-hydroxy-6-methoxy-1,4-benzoquinone + S-Adenosyl-L-methionine <=> Ubiquinone-8 + S-Adenosyl-L-homocysteine (R05614, EC 2.1.1.64). Catalysed by 2-polyprenyl-6-hydroxyphenyl methylase / 3-demethylubiquinone-9 3-methyltransferase: AC731_001960.
* meso-2,3-Butanediol <=> (S)-Acetoin. meso-2,3-Butanediol + NAD+ <=> (S)-Acetoin + NADH + H+ (R10504, EC 1.1.1.-). Catalysed by (R,R)-butanediol dehydrogenase / meso-butanediol dehydrogenase / diacetyl reductase: AC731_013905.
* meso-2,3-Butanediol <=> (R)-Acetoin. meso-2,3-Butanediol + NAD+ <=> (R)-Acetoin + NADH + H+ (R10505, EC 1.1.1.-). Catalysed by meso-butanediol dehydrogenase / (S,S)-butanediol dehydrogenase / diacetyl reductase: AC731_013895.
* Dihydro-heme d1 <=> Heme d1. Dihydro-heme d1 + Acceptor <=> Heme d1 + Reduced acceptor (R12698). Catalysed by dihydro-heme d1 dehydrogenase: AC731_006300.
* UDP-glucose <=> D-Glucose 1-phosphate. UTP + D-Glucose 1-phosphate <=> Diphosphate + UDP-glucose (R00289, EC 2.7.7.9). Catalysed by UTP--glucose-1-phosphate uridylyltransferase: AC731_005135.
* D-Fructose <=> D-Fructose 6-phosphate. ATP + D-Fructose <=> ADP + D-Fructose 6-phosphate (R00760, EC 2.7.1.4). Catalysed by fructokinase: AC731_014830.
* Prephytoene diphosphate <=> all-trans-Phytoene + Diphosphate (R07270, EC 2.5.1.32). Catalysed by 15-cis-phytoene synthase: AC731_005005.
* Enzyme N6-(dihydrolipoyl)lysine + NAD+ <=> Enzyme N6-(lipoyl)lysine + NADH + H+ (R07618, EC 1.8.1.4). Catalysed by dihydrolipoyl dehydrogenase: AC731_001360, AC731_003335.

Other genes on the map:
* AC731_006810: phosphate acyltransferase [K03621; EC 2.3.1.274]
* AC731_016665: sterol-binding protein [K24843]

Modules complete in this genome:
* Valine/isoleucine biosynthesis, pyruvate => valine / 2-oxobutanoate => isoleucine (M00019)
* Cysteine biosynthesis, serine => cysteine (M00021)
* Shikimate pathway, phosphoenolpyruvate + erythrose-4P => chorismate (M00022)
* Tryptophan biosynthesis, chorismate => tryptophan (M00023)
* Phenylalanine biosynthesis, chorismate => phenylpyruvate => phenylalanine (M00024)
* Histidine biosynthesis, PRPP => histidine (M00026)
* Glyoxylate cycle (M00012)
* Ubiquinone biosynthesis, prokaryotes, chorismate (+ polyprenyl-PP) => ubiquinol (M00117)
* Threonine biosynthesis, aspartate => homoserine => threonine (M00018)
* Heme biosynthesis, plants and bacteria, glutamate => heme (M00121)
* Leucine biosynthesis, 2-oxoisovalerate => 2-oxoisocaproate (M00432)
* dTDP-L-Rha biosynthesis, Glc-1P => dTDP-L-Rha (M00793)
* Ubiquinone biosynthesis, O2-independent, prokaryotes, chorismate (+ polyprenyl-PP) => ubiquinol (M00989)
